KBase model GCF_000224085.1: Arginine and proline metabolism
Organism: Allomuricauda ruestringensis DSM 13258
22 reactions and 22 genes.
The model file names no subsystems; reactions are grouped by the subsystem or pathway that their identifiers have in BiGG, VMH, KEGG or MetaCyc, so a group may be only a fragment of its pathway.

1. trans-4-Hydroxy-L-proline 2-epimerase (rxn02360_c0), EC 5.1.1.8
   trans-4-Hydroxy-L-proline ⇌ cis-4-Hydroxy-D-proline  (cytosol)
   Genes: MURRU_RS03005

2. 1-Pyrroline-4-hydroxy-2-carboxylate aminohydrolase (decyclizing) (rxn01635_c0), EC 3.5.4.22
   NH3 + 2,5-Dioxopentanoate → H2O + H+ + 1-Pyrroline-4-hydroxy-2-carboxylate  (cytosol)
   Genes: MURRU_RS03015

3. N2-Acetyl-L-ornithine:2-oxoglutarate aminotransferase (rxn01637_c0), EC 2.6.1.11
   2-Oxoglutarate + N-Acetylornithine ⇌ L-Glutamate + 2-Acetamido-5-oxopentanoate  (cytosol)
   Genes: MURRU_RS04605

4. ATP:L-glutamate 5-phosphotransferase (rxn00179_c0), EC 2.7.2.11
   ATP + L-Glutamate ⇌ ADP + L-Glutamyl 5-phosphate  (cytosol)
   Genes: MURRU_RS08300

5. L-glutamate-5-semialdehyde:NADP+ 5-oxidoreductase (phosphorylating) (rxn02373_c0), EC 1.2.1.41
   NADPH + H+ + L-Glutamyl 5-phosphate → NADP + Phosphate + L-Glutamate5-semialdehyde  (cytosol)
   Genes: MURRU_RS08295

6. L-glutamate 5-semialdehyde dehydratase (spontaneous) (rxn02374_c0)
   L-Glutamate5-semialdehyde → H2O + H+ + 1-Pyrroline-5-carboxylate  (cytosol)

7. L-Proline:NADP+ 5-oxidoreductase (rxn00931_c0), EC 1.5.1.2
   NADP + L-Proline ⇌ NADPH + 2 H+ + 1-Pyrroline-5-carboxylate  (cytosol)
   Genes: MURRU_RS08305 and MURRU_RS04600

8. L-Proline:NAD+ 5-oxidoreductase (rxn00929_c0), EC 1.5.1.2
   NAD + L-Proline ⇌ NADH + 2 H+ + 1-Pyrroline-5-carboxylate  (cytosol)
   Genes: MURRU_RS08305 and MURRU_RS04600

9. L-Ornithine:2-oxo-acid aminotransferase (rxn00467_c0), EC 2.6.1.13
   2-Oxoglutarate + Ornithine ⇌ L-Glutamate + L-Glutamate5-semialdehyde  (cytosol)
   Genes: MURRU_RS11225

10. Acetyl-CoA:L-glutamate N-acetyltransferase (rxn00192_c0), EC 2.3.1.1
   Acetyl-CoA + L-Glutamate → CoA + H+ + N-Acetyl-L-glutamate  (cytosol)
   Genes: MURRU_RS07990

11. ATP:N-acetyl-L-glutamate 5-phosphotransferase (rxn01917_c0), EC 2.7.2.8
   ATP + N-Acetyl-L-glutamate ⇌ ADP + n-acetylglutamyl-phosphate  (cytosol)
   Genes: MURRU_RS04620

12. N-acetyl-L-glutamate-5-semialdehyde:NADP+ 5-oxidoreductase (phosphrylating) (rxn02465_c0), EC 1.2.1.38
   NADPH + H+ + n-acetylglutamyl-phosphate → NADP + Phosphate + 2-Acetamido-5-oxopentanoate  (cytosol)
   Genes: MURRU_RS04595

13. L-Glutamate 5-semialdehyde:NAD+ oxidoreductase (rxn00183_c0), EC 1.2.1.88, 1.5.1.12
   H2O + NAD + L-Glutamate5-semialdehyde → NADH + L-Glutamate + 2 H+  (cytosol)
   Genes: MURRU_RS10135 and MURRU_RS13550

14. 4-Guanidinobutanamide amidohydrolase (rxn02275_c0), EC 3.5.1.4
   H2O + 4-Guanidinobutanamide → NH3 + 4-Guanidinobutanoate  (cytosol)
   Genes: MURRU_RS05415

15. L-arginine carboxy-lyase (agmatine-forming) (rxn00405_c0), EC 4.1.1.19
   L-Arginine + H+ → CO2 + Agmatine  (cytosol)
   Genes: MURRU_RS00810

16. Agmatine amidinohydrolase (rxn00858_c0), EC 3.5.3.11
   H2O + Agmatine → Urea + Putrescine  (cytosol)
   Genes: MURRU_RS00805

17. N2-Acetyl-L-ornithine amidohydrolase (rxn00469_c0), EC 3.5.1.14, 3.5.1.16
   H2O + N-Acetylornithine ⇌ Acetate + Ornithine  (cytosol)
   Genes: MURRU_RS11310 and MURRU_RS04625

18. Carbamoyl-phosphate:L-ornithine carbamoyltransferase (rxn01019_c0), EC 2.1.3.3
   Ornithine + Carbamoylphosphate → Phosphate + H+ + Citrulline  (cytosol)
   Genes: MURRU_RS04610

19. L-ornithine carboxy-lyase (putrescine-forming) (rxn00470_c0), EC 4.1.1.17
   Ornithine + H+ → CO2 + Putrescine  (cytosol)

20. 4-Aminobutyraldehyde:NAD+ oxidoreductase (rxn01459_c0), EC 1.2.1.3
   H2O + NADP + 4-Aminobutanal → NADPH + 2 H+ + GABA  (cytosol)
   Genes: MURRU_RS15780

21. 4-aminobutanal:NAD+ 1-oxidoreductase (rxn01851_c0), EC 1.2.1.-, 1.2.1.19, 1.2.1.3
   H2O + NAD + 4-Aminobutanal → NADH + 2 H+ + GABA  (cytosol)
   Genes: MURRU_RS15780

22. Urea-1-carboxylate amidohydrolase (rxn00002_c0), EC 3.5.1.54
   H2O + 3 H+ + Allophanate → 2 CO2 + 2 NH3  (cytosol)
   Genes: MURRU_RS16105 and MURRU_RS16100

Genes: MURRU_RS03005, MURRU_RS08300, MURRU_RS07990, MURRU_RS03015, MURRU_RS04605, MURRU_RS05415, MURRU_RS00810, MURRU_RS04620, MURRU_RS08305, MURRU_RS04600, MURRU_RS11310, MURRU_RS04625, MURRU_RS00805, MURRU_RS15780, MURRU_RS08295, MURRU_RS11225, MURRU_RS04595, MURRU_RS10135, MURRU_RS13550, MURRU_RS16105, MURRU_RS16100, MURRU_RS04610